One subsystem of Path2Models BMID000000142347, a genome-scale metabolic model of Aequorivita sublithincola (strain DSM 14238 / LMG 21431 / ACAM 643 / 9-3): 14 reactions and 10 genes.
The model assigns no subsystems; reactions are grouped by the KEGG pathway of their KEGG reaction, so a group may be only a fragment of its pathway. Arrows are two-way because the pipeline did not curate directions.

reaction | equation | compartment | EC | gene rule | PMID
UDP-N-acetylmuramoyl-L-alanyl-D-glutamyl-meso-2,6-diaminoheptanedioate:D-alanyl-D-alanine ligase(ADP-forming) | H(+) + UDP-N-acetylmuramoyl-L-alanyl-D-glutamyl-6-carboxy-L-lysyl-D-alanyl-D-alanine + ADP + phosphate <-> UDP-N-acetylmuramoyl-L-alanyl-D-gamma-glutamyl-meso-2,6-diaminoheptanedioate(4-) + ATP + D-alanyl-D-alanine | intracellular | 6.3.2.10, 6.3.2.15 | Aeqsu_1718 | -
D-alanine:D-alanine ligase (ADP-forming) | H(+) + D-alanyl-D-alanine + ADP + phosphate <-> 2 D-alanine zwitterion + ATP | intracellular | 6.3.2.4 | Aeqsu_1948 | -
UDP-N-acetylmuramoyl-L-alanyl-D-glutamyl-L-lysine:alanyl-D-alanine ligase (ADP-forming) | H(+) + ADP + UDP-N-acetyl-alpha-D-muramoyl-L-alanyl-gamma-D-glutamyl-L-lysyl-D-alanyl-D-alanine + phosphate <-> ATP + D-alanyl-D-alanine + UDP-N-acetylmuramoyl-L-alanyl-D-gamma-glutamyl-L-lysine(3-) | intracellular | 6.3.2.10 | Aeqsu_1718 | -
UDP-N-acetylmuramoyl-L-alanyl-D-glutamate:(L)-meso-2,6-diaminoheptanedioate gamma-ligase (ADP-forming) | H(+) + UDP-N-acetylmuramoyl-L-alanyl-D-gamma-glutamyl-meso-2,6-diaminoheptanedioate(4-) + ADP + phosphate <-> ATP + meso-2,6-diaminopimelic acid dizwitterion + UDP-N-acetylmuramoyl-L-alanyl-D-glutamate(4-) | intracellular | 6.3.2.13 | Aeqsu_1875 | -
UDP-N-acetylmuramoyl-L-alanine:D-glutamate ligase(ADP-forming) | H(+) + ADP + phosphate + UDP-N-acetylmuramoyl-L-alanyl-D-glutamate(4-) <-> UDP-N-acetylmuramoyl-L-alaninate(3-) + ATP + D-glutamate | intracellular | 6.3.2.9 | Aeqsu_1877 | -
UDP-N-acetylmuramate:L-alanine ligase (ADP-forming) | H(+) + UDP-N-acetylmuramoyl-L-alaninate(3-) + ADP + phosphate <-> ATP + L-alanine zwitterion + UDP-N-acetyl-alpha-D-muramate | intracellular | 6.3.2.8 | Aeqsu_1880 | -
UDP-N-acetylmuramate:NADP+ oxidoreductase | H(+) + NADH(2-) + UDP-N-acetyl-3-O-(1-carboxylatovinyl)-alpha-D-glucosamine <-> UDP-N-acetyl-alpha-D-muramate + NAD(+) | intracellular | 1.1.1.158 | Aeqsu_0452 | -
UDP-N-acetylmuramate:NADP+ oxidoreductase | H(+) + UDP-N-acetyl-3-O-(1-carboxylatovinyl)-alpha-D-glucosamine + NADPH <-> NADP(+) + UDP-N-acetyl-alpha-D-muramate | intracellular | 1.1.1.158 | Aeqsu_0452 | -
undecaprenyl-diphosphate phosphohydrolase | H2O + Undecaprenyl diphosphate <-> H(+) + ditrans,octacis-undecaprenyl phosphate + phosphate | intracellular | 3.6.1.27 | Aeqsu_1416 | -
UDPMurAc(oyl-L-Ala-D-gamma-Glu-L-Lys-D-Ala-D-Ala):undecaprenyl-phosphate phospho-N-acetylmuramoyl-pentapeptide-transferase | undecaprenyldiphosphonato-N-acetylmuramoyl-L-alanyl-D-gamma-glutamyl-L-lysyl-D-alanyl-D-alanine + UMP(2-) <-> UDP-N-acetyl-alpha-D-muramoyl-L-alanyl-gamma-D-glutamyl-L-lysyl-D-alanyl-D-alanine + ditrans,octacis-undecaprenyl phosphate | intracellular | 2.7.8.13 | Aeqsu_1876 | -
UDP-N-acetylmuramoyl-L-alanyl-gamma-D-glutamyl-meso-2,6-diaminopimeloyl-D-alanyl-D-alanine:undecaprenyl-phosphate phospho-N-acetylmuramoyl-pentapeptide-transferase | UDP-N-acetylmuramoyl-L-alanyl-D-glutamyl-6-carboxy-L-lysyl-D-alanyl-D-alanine + ditrans,octacis-undecaprenyl phosphate <-> N-acetylmuramoyl-L-alanyl-D-glutamyl-meso-2,6-diaminopimelyl-D-alanyl-D-alanine-diphosphoundecaprenol + UMP(2-) | intracellular | 2.7.8.13 | Aeqsu_1876 | -
UDP-N-acetyl-D-glucosamine:undecaprenyl-diphospho-N-acetylmuramoyl-L-alanyl-gamma-D-glutamyl-meso-2,6-diaminopimeloyl-D-alanyl-D-alanine 4-beta-N-acetylglucosaminlytransferase | H(+) + N-acetylmuramoyl-L-alanyl-D-glutamyl-meso-2,6-diaminopimelyl-D-alanyl-D-alanine-diphosphoundecaprenyl-N-acetylglucosamine + UDP <-> N-acetylmuramoyl-L-alanyl-D-glutamyl-meso-2,6-diaminopimelyl-D-alanyl-D-alanine-diphosphoundecaprenol + UDP-N-acetyl-alpha-D-glucosamine(2-) | intracellular | 2.4.1.227 | Aeqsu_1879 | -
Phosphoenolpyruvate:UDP-N-acetyl-D-glucosamine 1-carboxyvinyl-transferase | UDP-N-acetyl-alpha-D-glucosamine(2-) + phosphoenolpyruvate <-> UDP-N-acetyl-3-O-(1-carboxylatovinyl)-alpha-D-glucosamine + phosphate | intracellular | 2.5.1.7 | Aeqsu_2416 | -
UDP-N-acetyl-D-glucosamine:N-acetyl-alpha-D-muramyl(oyl-L-Ala-gamma-D-Glu-L-Lys-D-Ala-D-Ala)-diphosphoundecaprenol 4-beta-N-acetylglucosaminlytransferase | H(+) + undecaprenyldiphosphonato-N-acetyl-(N-acetylglucosaminyl)muramoyl-L-alanyl-gamma-D-glutamyl-L-lysyl-D-alanyl-D-alanine + UDP <-> undecaprenyldiphosphonato-N-acetylmuramoyl-L-alanyl-D-gamma-glutamyl-L-lysyl-D-alanyl-D-alanine + UDP-N-acetyl-alpha-D-glucosamine(2-) | intracellular | 2.4.1.227 | Aeqsu_1879 | -

Genes: Aeqsu_1718, Aeqsu_1875, Aeqsu_1880, Aeqsu_1877, Aeqsu_1948, Aeqsu_2416, Aeqsu_0452, Aeqsu_1416, Aeqsu_1879, Aeqsu_1876

Subsystem: Peptidoglycan biosynthesis